filtered-Reactions.tbl (DriesClose/Validation-PaRMMoSaHN): sucrose degradation II (sucrose synthase)
Organism: an organism or community that the file does not name
8 reactions and 4 genes.

- UTP + Glucose-1-phosphate ⇌ PPi + UDP-glucose in the cytosol. UTP:alpha-D-glucose-1-phosphate uridylyltransferase (EC 2.7.7.64, 2.7.7.9), encoded by EABAIN_07200.
- ATP + D-Fructose → H+ + ADP + D-fructose-6-phosphate in the cytosol. ATP:D-fructose 6-phosphotransferase (EC 2.7.1.4), encoded by EABAIN_03525 or EABAIN_07665.
- D-glucose-6-phosphate ⇌ D-fructose-6-phosphate in the cytosol. D-glucose-6-phosphate aldose-ketose-isomerase (EC 5.3.1.9), encoded by EABAIN_11900.
- beta-D-Glucose 6-phosphate ⇌ D-fructose-6-phosphate in the cytosol. beta-D-Glucose 6-phosphate ketol-isomerase (EC 5.3.1.9), encoded by EABAIN_11900.
- D-glucose-6-phosphate ⇌ beta-D-Glucose 6-phosphate in the cytosol. alpha-D-Glucose 6-phosphate ketol-isomerase (EC 5.3.1.9), encoded by EABAIN_11900.
- ATP + D-Fructose → H+ + ADP + 6-O-phosphonato-beta-D-fructofuranose in the cytosol. ATP:D-fructose 6-phosphotransferase (EC 2.7.1.4), encoded by EABAIN_03525 or EABAIN_07665.
- 6-O-phosphonato-alpha-D-glucopyranose ⇌ 6-O-phosphonato-beta-D-fructofuranose in the cytosol. alpha-D-Glucose 6-phosphate ketol-isomerase (EC 5.3.1.9), encoded by EABAIN_11900.
- ATP + FRUCTOSE → H+ + ADP + 6-O-phosphonato-beta-D-fructofuranose in the cytosol. ATP:D-fructose 6-phosphotransferase (EC 2.7.1.4), encoded by EABAIN_03525 or EABAIN_07665.